One subsystem of Aliivibrio_sp_A31_bc75_testmultiplegenomes (TheMEMOLab/SalmonMicrobialGenomeAtlas_SMGA), a genome-scale metabolic model of an organism or community that the file does not name: 27 reactions and 43 genes.
The model file names no subsystems; reactions are grouped by the subsystem or pathway that their identifiers have in BiGG, VMH, KEGG or MetaCyc, so a group may be only a fragment of its pathway.

- H2O + L-Arginine → Ammonium + L-Citrulline in the cytosol. L Arginine iminohydrolase (EC 3.5.3.6), encoded by Aliivibrio_sp._A31_bc75__testmultiplegenomes.RAST.CDS.2300.
- H2O + Naccitr_L ⇌ Acetate + L-Citrulline in the cytosol. N acetyl L citrulline amidohydrolase (EC 3.5.1.16), encoded by Aliivibrio_sp._A31_bc75__testmultiplegenomes.RAST.CDS.2151.
- H2O + N2-Acetyl-L-ornithine ⇌ Acetate + Ornithine in the cytosol. N2 Acetyl L ornithine amidohydrolase (EC 3.5.1.14, 3.5.1.16), encoded by Aliivibrio_sp._A31_bc75__testmultiplegenomes.RAST.CDS.2151.
- H+ + Ornithine → CO2 + Putrescine in the cytosol. L ornithine carboxy lyase putrescine forming (EC 4.1.1.17), encoded by Aliivibrio_sp._A31_bc75__testmultiplegenomes.RAST.CDS.2960.
- H+ + NADPH + Putrescine + L-Aspartate 4-semialdehyde ⇌ H2O + NADP+ + Carboxyspermidine in the cytosol. carboxyspermidine NADP plus oxidoreductase (EC 1.5.1.-, 1.5.1.43), encoded by Aliivibrio_sp._A31_bc75__testmultiplegenomes.RAST.CDS.82.
- H+ + Carboxyspermidine → CO2 + Spermidine in the cytosol. carboxyspermidine carboxy lyase spermidine forming (EC 4.1.1.-, 4.1.1.96), encoded by Aliivibrio_sp._A31_bc75__testmultiplegenomes.RAST.CDS.83.
- Carbamoyl phosphate + Ornithine → H+ + Phosphate + L-Citrulline in the cytosol. Carbamoyl phosphate L ornithine carbamoyltransferase (EC 2.1.3.3), encoded by Aliivibrio_sp._A31_bc75__testmultiplegenomes.RAST.CDS.2299.
- H+ + L-Arginine → CO2 + Agmatine in the cytosol. L arginine carboxy lyase agmatine forming (EC 4.1.1.19), encoded by Aliivibrio_sp._A31_bc75__testmultiplegenomes.RAST.CDS.3873.
- H2O + Agmatine → Urea + Putrescine in the cytosol. Agmatine amidinohydrolase (EC 3.5.3.11), encoded by Aliivibrio_sp._A31_bc75__testmultiplegenomes.RAST.CDS.3872.
- Succinyl-CoA + L-Arginine → H+ + CoA + N2-Succinyl-L-arginine in the cytosol. succinyl CoA L arginine N2 succinyltransferase (EC 2.3.1.109), encoded by Aliivibrio_sp._A31_bc75__testmultiplegenomes.RAST.CDS.2176.
- 2 H2O + 2 H+ + N2-Succinyl-L-arginine → CO2 + 2 Ammonium + N2-Succinyl-L-ornithine in the cytosol. N2 succinyl L arginine iminohydrolase decarboxylating (EC 2.6.1.69, 3.5.3.23), encoded by Aliivibrio_sp._A31_bc75__testmultiplegenomes.RAST.CDS.3896.
- 2-Oxoglutarate + N2-Succinyl-L-ornithine ⇌ L-Glutamate + N2-Succinyl-L-glutamate 5-semialdehyde in the cytosol. N2 succinyl L ornithine 2 oxoglutarate 5 aminotransferase (EC 2.6.1.13, 2.6.1.81), encoded by Aliivibrio_sp._A31_bc75__testmultiplegenomes.RAST.CDS.2175.
- ATP + L-Glutamate → ADP + L-Glutamate 5-phosphate in the cytosol. ATP L glutamate 5 phosphotransferase (EC 2.7.2.11), encoded by Aliivibrio_sp._A31_bc75__testmultiplegenomes.RAST.CDS.1131.
- H+ + NADPH + L-Glutamate 5-phosphate → Phosphate + NADP+ + L-Glutamate 5-semialdehyde in the cytosol. L glutamate 5 semialdehyde NADP plus 5 oxidoreductase phosphorylating (EC 1.2.1.41), encoded by Aliivibrio_sp._A31_bc75__testmultiplegenomes.RAST.CDS.1130.
- H2O + NAD+ + L-Glutamate 5-semialdehyde → 2 H+ + NADH + L-Glutamate in the cytosol. L Glutamate 5 semialdehyde NAD plus oxidoreductase (EC 1.2.1.88, 1.5.1.12), encoded by Aliivibrio_sp._A31_bc75__testmultiplegenomes.RAST.CDS.3851.
- L-Glutamate + Acetyl-CoA → H+ + CoA + N-Acetyl-L-glutamate in the cytosol. acetyl CoA L glutamate N acetyltransferase (EC 2.3.1.1), encoded by (Aliivibrio_sp._A31_bc75__testmultiplegenomes.RAST.CDS.2155 or Aliivibrio_sp._A31_bc75__testmultiplegenomes.RAST.CDS.1298) or (Aliivibrio_sp._A31_bc75__testmultiplegenomes.RAST.CDS.406 or Aliivibrio_sp._A31_bc75__testmultiplegenomes.RAST.CDS.3439 or Aliivibrio_sp._A31_bc75__testmultiplegenomes.RAST.CDS.3398 or Aliivibrio_sp._A31_bc75__testmultiplegenomes.RAST.CDS.3340 or Aliivibrio_sp._A31_bc75__testmultiplegenomes.RAST.CDS.3458 or Aliivibrio_sp._A31_bc75__testmultiplegenomes.RAST.CDS.410 or Aliivibrio_sp._A31_bc75__testmultiplegenomes.RAST.CDS.3358 or Aliivibrio_sp._A31_bc75__testmultiplegenomes.RAST.CDS.797 or Aliivibrio_sp._A31_bc75__testmultiplegenomes.RAST.CDS.3322 or Aliivibrio_sp._A31_bc75__testmultiplegenomes.RAST.CDS.3416 or Aliivibrio_sp._A31_bc75__testmultiplegenomes.RAST.CDS.3412 or Aliivibrio_sp._A31_bc75__testmultiplegenomes.RAST.CDS.3428 or Aliivibrio_sp._A31_bc75__testmultiplegenomes.RAST.CDS.4205 or Aliivibrio_sp._A31_bc75__testmultiplegenomes.RAST.CDS.3357 or Aliivibrio_sp._A31_bc75__testmultiplegenomes.RAST.CDS.3299 or Aliivibrio_sp._A31_bc75__testmultiplegenomes.RAST.CDS.3540 or Aliivibrio_sp._A31_bc75__testmultiplegenomes.RAST.CDS.3338 or Aliivibrio_sp._A31_bc75__testmultiplegenomes.RAST.CDS.3436 or Aliivibrio_sp._A31_bc75__testmultiplegenomes.RAST.CDS.3506).
- ATP + N-Acetyl-L-glutamate ⇌ ADP + N-Acetyl-L-glutamyl 5-phosphate in the cytosol. ATP N acetyl L glutamate 5 phosphotransferase (EC 2.7.2.8), encoded by Aliivibrio_sp._A31_bc75__testmultiplegenomes.RAST.CDS.2153.
- H+ + NADPH + N-Acetyl-L-glutamyl 5-phosphate → Phosphate + NADP+ + N-Acetyl-L-glutamate 5-semialdehyde in the cytosol. N acetyl L glutamate 5 semialdehyde NADP plus 5 oxidoreductase phosphrylating (EC 1.2.1.38), encoded by Aliivibrio_sp._A31_bc75__testmultiplegenomes.RAST.CDS.2152.
- H2O + N2-Succinyl-L-glutamate ⇌ L-Glutamate + Succinate in the cytosol. N succinyl L glutamate amidohydrolase (EC 3.5.1.96), encoded by Aliivibrio_sp._A31_bc75__testmultiplegenomes.RAST.CDS.620.
- L-Glutamate 5-semialdehyde → H2O + H+ + 1-Pyrroline-5-carboxylate in the cytosol. R03314, encoded by unknown gene.
- NAD+ + L-Proline ⇌ 2 H+ + NADH + 1-Pyrroline-5-carboxylate in the cytosol. L Proline NAD plus 5 oxidoreductase (EC 1.5.1.2), encoded by Aliivibrio_sp._A31_bc75__testmultiplegenomes.RAST.CDS.2324.
- NADP+ + L-Proline ⇌ 2 H+ + NADPH + 1-Pyrroline-5-carboxylate in the cytosol. L Proline NADP plus 5 oxidoreductase (EC 1.5.1.2), encoded by Aliivibrio_sp._A31_bc75__testmultiplegenomes.RAST.CDS.2324.
- FAD + L-Proline ⇌ FADH2 + 1-Pyrroline-5-carboxylate in the cytosol. Proline dehydrogenase (EC 1.5.99.8), encoded by Aliivibrio_sp._A31_bc75__testmultiplegenomes.RAST.CDS.3851.
- H2O + NAD+ + N2-Succinyl-L-glutamate 5-semialdehyde → 2 H+ + NADH + N2-Succinyl-L-glutamate in the cytosol. N succinyl L glutamate 5 semialdehyde NAD plus oxidoreductase (EC 1.2.1.-, 1.2.1.71), encoded by Aliivibrio_sp._A31_bc75__testmultiplegenomes.RAST.CDS.2177.
- H2O + NADP+ + 4-Aminobutanal → 2 H+ + NADPH + 4-Aminobutanoate in the cytosol. 4 Aminobutyraldehyde NAD plus oxidoreductase (EC 1.2.1.3), encoded by Aliivibrio_sp._A31_bc75__testmultiplegenomes.RAST.CDS.760 or Aliivibrio_sp._A31_bc75__testmultiplegenomes.RAST.CDS.22.
- H2O + NAD+ + 4-Aminobutanal → 2 H+ + NADH + 4-Aminobutanoate in the cytosol. 4 aminobutanal NAD plus 1 oxidoreductase (EC 1.2.1.-, 1.2.1.19, 1.2.1.3), encoded by Aliivibrio_sp._A31_bc75__testmultiplegenomes.RAST.CDS.22 or Aliivibrio_sp._A31_bc75__testmultiplegenomes.RAST.CDS.760.
- H2O + H+ + Creatinine ⇌ Ammonium + methhydntn in the cytosol. Creatinine iminohydrolase (EC 3.5.4.1, 3.5.4.21), encoded by Aliivibrio_sp._A31_bc75__testmultiplegenomes.RAST.CDS.1355.

Subsystem: Arginine and proline metabolism